GCA_042849935.1 (dienerlab/2026_strain_course): sucrose degradation IV (sucrose phosphorylase)
Organism: an organism or community that the file does not name
12 reactions and 5 genes.

1. ATP:D-fructose 6-phosphotransferase (rxn00547_c0), EC 2.7.1.4
   ATP + D-Fructose => H+ + ADP + D-fructose-6-phosphate  (cytosol)
   Genes: BAABZL010000001_1_518
   KEGG R00760; MetaNetX MNXR106668

2. D-glucose-6-phosphate aldose-ketose-isomerase (rxn00558_c0), EC 5.3.1.9
   D-glucose-6-phosphate <=> D-fructose-6-phosphate  (cytosol)
   Genes: BAABZL010000001_1_1672 or BAABZL010000001_1_328
   KEGG R00771; MetaNetX MNXR106678

3. beta-D-Glucose 6-phosphate ketol-isomerase (rxn02380_c0), EC 5.3.1.9
   beta-D-Glucose 6-phosphate <=> D-fructose-6-phosphate  (cytosol)
   Genes: BAABZL010000001_1_1672 or BAABZL010000001_1_328

4. alpha-D-Glucose 1-phosphate 1,6-phosphomutase (rxn00704_c0), EC 5.4.2.2
   Glucose-1-phosphate <=> D-glucose-6-phosphate  (cytosol)
   Genes: BAABZL010000001_1_4992
   KEGG R08639; MetaNetX MNXR102548

5. alpha-D-Glucose 6-phosphate ketol-isomerase (rxn01977_c0), EC 5.3.1.9
   D-glucose-6-phosphate <=> beta-D-Glucose 6-phosphate  (cytosol)
   Genes: BAABZL010000001_1_1672 or BAABZL010000001_1_328

6. alpha-D-glucose 1,6-phosphomutase (rxn12204_c0), EC 5.4.2.2
   Glucose-1-phosphate <=> beta-D-Glucose 6-phosphate  (cytosol)
   Genes: BAABZL010000001_1_4992

7. D-Ribose 1,5-phosphomutase (rxn00778_c0), EC 5.4.2.7
   Ribose 1-phosphate <=> ribose-5-phosphate  (cytosol)
   Genes: BAABZL010000001_1_36 or BAABZL010000001_1_4992
   MetaNetX MNXR106810

8. alpha-D-Hexose 1-phosphate 1,6-phosphomutase (rxn02379_c0), EC 5.4.2.2
   alpha-D-Hexose 1-phosphate <=> alpha-D-Hexose 6-phosphate  (cytosol)
   Genes: BAABZL010000001_1_4992
   KEGG R03319; MetaNetX MNXR108091

9. ATP:D-fructose 6-phosphotransferase (rxn15081_c0), EC 2.7.1.4
   ATP + D-Fructose => H+ + ADP + 6-O-phosphonato-beta-D-fructofuranose  (cytosol)
   Genes: BAABZL010000001_1_518

10. alpha-D-Glucose 6-phosphate ketol-isomerase (rxn15364_c0), EC 5.3.1.9
   6-O-phosphonato-alpha-D-glucopyranose <=> 6-O-phosphonato-beta-D-fructofuranose  (cytosol)
   Genes: BAABZL010000001_1_1672 or BAABZL010000001_1_328

11. D-Ribose 1,5-phosphomutase (rxn15115_c0), EC 5.4.2.7
   Ribose 1-phosphate <=> alpha-D-Ribose 5-phosphate  (cytosol)
   Genes: BAABZL010000001_1_36 or BAABZL010000001_1_4992

12. ATP:D-fructose 6-phosphotransferase (rxn15435_c0), EC 2.7.1.4
   ATP + FRUCTOSE => H+ + ADP + 6-O-phosphonato-beta-D-fructofuranose  (cytosol)
   Genes: BAABZL010000001_1_518